Penicillin and cephalosporin biosynthesis - Amycolatopsis mediterranei RB
KEGG pathway amz00311
Organism: Amycolatopsis mediterranei RB (Prokaryotes > Bacteria > Actinomycetota > Amycolatopsis)
The steps and any description are KEGG's general ones. This genome's genes are matched to them by orthology.
Class: Metabolism > Biosynthesis of other secondary metabolites

Penicillins (Penams) and cephalosporins (cephems) are beta-lactam antibiotics containing 6-aminopenicillanate (6-APA) and 7-aminocephalosporanate (7-ACA) nuclei, respectively. 6-APA and 7-ACA are key intermediates for a variety of semisynthetic penicillin and cephalosporin derivatives. Penicillins are produced only by fungi, while cephalosporins (including cephamycins) are produced by fungi and bacteria. Both antibiotics are synthesized from L-2-aminoadipate, L-cysteine and L-valine through a common pathway. It starts with the condensation of these three amino acids by the non-ribosomal peptide synthetase to form the tripeptide delta-(L-2-aminoadipyl)-L-cysteinyl-D-valine (ACV). The linear ACV tripeptide is then converted to bicyclic isopenicillin N by isopenicillin N synthase, in which the beta-lactam ring is formed. Isopenicillin N is the branch point of penicillin and cephalosporin pathways.

Reactions
- Cephalosporin C => (7R)-7-(5-Carboxy-5-oxopentanoyl)aminocephalosporinate. Cephalosporin C + H2O + Oxygen <=> (7R)-7-(5-Carboxy-5-oxopentanoyl)aminocephalosporinate + Ammonia + Hydrogen peroxide (R07400, EC 1.4.3.3). Catalysed by D-amino-acid oxidase: B737_2654.
- Penicillin => Penicilloic acid. Penicillin + H2O <=> Penicilloic acid (R06363, EC 3.5.2.6). Catalysed by beta-lactamase class A: B737_3422, ampC (B737_6854), ampC (B737_5065), B737_5062.
